Enterobacter-Hormaechei (paromita98/RECONSTRUCTION-OF-GENOME-SCALE-METABOLIC-MODEL): UDP-N-acetyl-alpha-D-mannosaminouronate biosynthesis
Organism: Enterobacter hormaechei
3 reactions and 1 gene.

reaction | equation | compartment | EC | gene rule | PMID
UDP-N-acetyl-D-glucosamine 2-epimerase | H2O + UDP-N-acetylglucosamine → UDP + N-Acetyl-D-mannosamine | cytosol | 5.1.3.14 | NZ_CP035385_1_169522_170628 | -
UDP-N-acetyl-D-glucosamine 2-epimerase | UDP-N-acetylglucosamine ⇌ UDP-N-acetyl-D-mannosamine | cytosol | 5.1.3.14 | NZ_CP035385_1_169522_170628 | -
N-acetyl-D-mannosamine N-acetylmannosaminohydrolase | H2O + UDP-N-acetyl-D-mannosamine → UDP + N-Acetyl-D-mannosamine | cytosol | 5.1.3.14 | NZ_CP035385_1_169522_170628 | -